One subsystem of Diaphorobacter-nitroreducens (paromita98/RECONSTRUCTION-OF-GENOME-SCALE-METABOLIC-MODEL), a genome-scale metabolic model of Diaphorobacter nitroreducens: 30 reactions and 4 genes.

reaction | equation | compartment | EC | gene rule | PMID
NAD+ phosphohydrolase | H2O + NAD -> 2 H+ + AMP + Nicotinamide ribonucleotide | cytosol | 3.6.1.22 | NZ_CP016278_1_2241102_2240659 or NZ_CP016278_1_2476906_2475197 | -
Nicotinamide ribonucleotide phosphohydrolase | H2O + Nicotinamide ribonucleotide -> Phosphate + N-Ribosylnicotinamide | cytosol | 3.1.3.5 | NZ_CP016278_1_2054759_2054055 or NZ_CP016278_1_2476972_2475212 | -
FAD nucleotidohydrolase | H2O + FAD -> 2 H+ + AMP + FMN | cytosol | 3.6.1.23, 3.6.1.9, 3.6.1.19 | NZ_CP016278_1_2241102_2240659 | -
Adenosine 5'-monophosphate phosphohydrolase | H2O + AMP -> Phosphate + Adenosine | cytosol | 3.1.3.5 | NZ_CP016278_1_2054759_2054055 or NZ_CP016278_1_2476972_2475212 | -
UDP-glucose glucophosphohydrolase | H2O + UDP-glucose -> 2 H+ + UMP + Glucose-1-phosphate | cytosol | 3.6.1.23, 3.6.1.9, 3.6.1.19 | NZ_CP016278_1_2241102_2240659 | -
Uridine 5'-monophosphate phosphohydrolase | H2O + UMP -> Phosphate + Uridine | cytosol | 3.1.3.5 | NZ_CP016278_1_2054759_2054055 or NZ_CP016278_1_2476972_2475212 | -
GTP diphosphohydrolase (diphosphate-forming) | H2O + GTP -> PPi + 2 H+ + GMP | cytosol | 3.6.1.23, 3.6.1.9, 3.6.1.19 | NZ_CP016278_1_2241102_2240659 | -
Guanosine 5'-monophosphate phosphohydrolase | H2O + GMP -> Phosphate + Guanosine | cytosol | 3.1.3.5 | NZ_CP016278_1_2054759_2054055 or NZ_CP016278_1_2476972_2475212 | -
3'-phosphoadenylyl-sulfate sulfohydrolase | H2O + 3-phosphoadenylylsulfate -> 2 H+ + Adenosine 3-5-bisphosphate + Sulfate | cytosol | 3.6.1.23, 3.6.1.9, 3.6.1.19 | NZ_CP016278_1_2241102_2240659 | -
Cytidine-5'-monophosphate phosphohydrolase | H2O + CMP -> Phosphate + Cytidine | cytosol | 3.1.3.5 | NZ_CP016278_1_2054759_2054055 or NZ_CP016278_1_2476972_2475212 | -
Uridine triphosphate pyrophosphohydrolase | H2O + UTP -> PPi + 2 H+ + UMP | cytosol | 3.6.1.23, 3.6.1.9, 3.6.1.19 | NZ_CP016278_1_2241102_2240659 | -
Inosine 5'-triphosphate pyrophosphohydrolase | H2O + ITP -> PPi + 2 H+ + IMP | cytosol | 3.6.1.23, 3.6.1.9, 3.6.1.19 | NZ_CP016278_1_2241102_2240659 | -
Inosine 5'-monophosphate phosphohydrolase | H2O + IMP -> Phosphate + Inosine | cytosol | 3.1.3.5 | NZ_CP016278_1_2054759_2054055 or NZ_CP016278_1_2476972_2475212 | -
Thymidylate 5'-phosphohydrolase | H2O + dTMP -> Phosphate + Thymidine | cytosol | 3.1.3.5 | NZ_CP016278_1_2054759_2054055 or NZ_CP016278_1_2476972_2475212 | -
2'-Deoxycytidine 5'-monophosphate phosphohydrolase | H2O + dCMP -> Phosphate + Deoxycytidine | cytosol | 3.1.3.5 | NZ_CP016278_1_2054759_2054055 or NZ_CP016278_1_2476972_2475212 | -
2'-Deoxyguanosine 5'-triphosphate diphosphohydrolase | H2O + dGTP -> PPi + 2 H+ + dGMP | cytosol | 3.6.1.23, 3.6.1.9, 3.6.1.19 | NZ_CP016278_1_2241102_2240659 | -
2'-Deoxyguanosine 5'-monophosphate phosphohydrolase | H2O + dGMP -> Phosphate + Deoxyguanosine | cytosol | 3.1.3.5 | NZ_CP016278_1_2054759_2054055 or NZ_CP016278_1_2476972_2475212 | -
2'-Deoxyadenosine 5'-monophosphate phosphohydrolase | H2O + dAMP -> Phosphate + Deoxyadenosine | cytosol | 3.1.3.5 | NZ_CP016278_1_2054759_2054055 or NZ_CP016278_1_2476972_2475212 | -
dUTP nucleotidohydrolase | H2O + dUTP -> PPi + 2 H+ + dUMP | cytosol | 3.6.1.23, 3.6.1.9, 3.6.1.19 | NZ_CP016278_1_2241102_2240659 | -
2'-Deoxyuridine 5'-monophosphate phosphohydrolase | H2O + dUMP -> Phosphate + Deoxyuridine | cytosol | 3.1.3.5 | NZ_CP016278_1_2054759_2054055 or NZ_CP016278_1_2476972_2475212 | -
XTP pyrophosphohydrolase | H2O + XTP -> PPi + 2 H+ + XMP | cytosol | 3.6.1.23, 3.6.1.9, 3.6.1.19 | NZ_CP016278_1_2241102_2240659 | -
Xanthosine 5'-phosphate phosphohydrolase | H2O + XMP -> Phosphate + Xanthosine | cytosol | 3.1.3.5 | NZ_CP016278_1_2054759_2054055 or NZ_CP016278_1_2476972_2475212 | -
Deamino-NAD+ nucleotidohydrolase | H2O + Deamido-NAD -> 2 H+ + AMP + Nicotinate ribonucleotide | cytosol | 3.6.1.22 | NZ_CP016278_1_2241102_2240659 or NZ_CP016278_1_2476906_2475197 | -
Nicotinate D-ribonucleotide phosphohydrolase | H2O + Nicotinate ribonucleotide -> Phosphate + Nicotinate D-ribonucleoside | cytosol | 3.1.3.5 | NZ_CP016278_1_2054759_2054055 or NZ_CP016278_1_2476972_2475212 | -
Dephospho-CoA nucleotidohydrolase | H2O + Dephospho-CoA -> 2 H+ + AMP + Phosphopantetheine | cytosol | 3.6.1.23, 3.6.1.9, 3.6.1.19 | NZ_CP016278_1_2241102_2240659 | -
2'-Deoxyinosine-5'-triphosphate pyrophosphohydrolase | H2O + dITP -> PPi + 2 H+ + dIMP | cytosol | 3.6.1.23, 3.6.1.9, 3.6.1.19 | NZ_CP016278_1_2241102_2240659 | -
5'-nucleotidase (dIMP) | H2O + dIMP -> Phosphate + Deoxyinosine | cytosol | 3.1.3.5 | NZ_CP016278_1_2054759_2054055 or NZ_CP016278_1_2476972_2475212 | -
5'-ribonucleotide phosphohydrolase | H2O + 5'-Ribonucleotide -> Phosphate + H+ + Ribonucleoside | cytosol | 3.1.3.5 | NZ_CP016278_1_2054759_2054055 or NZ_CP016278_1_2476972_2475212 | -
Dinucleotide nucleotidohydrolase | H2O + Dinucleotide -> 2 Mononucleotide | cytosol | 3.6.1.23, 3.6.1.9, 3.6.1.19 | NZ_CP016278_1_2241102_2240659 | -
inosine triphosphate pyrophosphatase | H2O + 6-Thioinosine-5'-triphosphate -> PPi + H+ + 6-Thioinosine 5'-monophosphate | cytosol | 3.6.1.23, 3.6.1.9, 3.6.1.19 | NZ_CP016278_1_2241102_2240659 | -

Genes: NZ_CP016278_1_2241102_2240659, NZ_CP016278_1_2476906_2475197, NZ_CP016278_1_2054759_2054055, NZ_CP016278_1_2476972_2475212

Subsystem: tunicamycin biosynthesis